modelKMX_Hemoglobin (edkerk/pcSecYeastSpecies): Reactions with no subsystem (part 89 of 106)
Organism: an organism or community that the file does not name
17128 reactions and 738 genes.

15638. r_KLMA_80006_peptide_translation
   1145 ATP + 2290 H2O + 1145 GTP + 42 Val-tRNA(Val) + 59 Ile-tRNA(Ile) + 49 Leu-tRNA(Leu) + 14 Trp-tRNA(Trp) + 17 Met-tRNA(Met) + 10 Cys-tRNA(Cys) + 7 His-tRNA(His) + 19 Tyr-tRNA(Tyr) + 53 Ala-tRNA(Ala) + 25 Asn-tRNA(Asn) + 18 Gln-tRNA(Gln) + 44 Gly-tRNA(Gly) + 23 Lys-tRNA(Lys) + 38 Phe-tRNA(Phe) + 18 Pro-tRNA(Pro) + 53 Ser-tRNA(Ser) + 36 Thr-tRNA(Thr) + 16 Asp-tRNA(Asp) + 12 s_0428 + 19 s_0748 -> 2290 H+ + 1145 ADP + 2290 phosphate + 1145 GDP + 42 tRNA(Val), cytoplasmic + 59 tRNA(Ile), cytoplasmic + 49 tRNA(Leu), cytoplasmic + 14 tRNA(Trp), cytoplasmic + 17 tRNA(Met), cytoplasmic + 10 tRNA(Cys), cytoplasmic + 7 tRNA(His), cytoplasmic + 19 tRNA(Tyr), cytoplasmic + 53 tRNA(Ala), cytoplasmic + 25 tRNA(Asn), cytoplasmic + 18 tRNA(Gln), cytoplasmic + 44 tRNA(Gly), cytoplasmic + 23 tRNA(Lys), cytoplasmic + 38 tRNA(Phe), cytoplasmic + 18 tRNA(Pro), cytoplasmic + 53 tRNA(Ser), cytoplasmic + 36 tRNA(Thr), cytoplasmic + 16 tRNA(Asp), cytoplasmic + KLMA 80006 peptide + 12 s_1583 + 19 s_1591  (cytoplasm)

15639. r_KLMA_80007_peptide_translation
   1135 ATP + 2270 H2O + 1135 GTP + 38 Val-tRNA(Val) + 61 Ile-tRNA(Ile) + 50 Leu-tRNA(Leu) + 13 Trp-tRNA(Trp) + 17 Met-tRNA(Met) + 11 Cys-tRNA(Cys) + 10 His-tRNA(His) + 18 Tyr-tRNA(Tyr) + 54 Ala-tRNA(Ala) + 24 Asn-tRNA(Asn) + 13 Gln-tRNA(Gln) + 44 Gly-tRNA(Gly) + 27 Lys-tRNA(Lys) + 39 Phe-tRNA(Phe) + 21 Pro-tRNA(Pro) + 55 Ser-tRNA(Ser) + 25 Thr-tRNA(Thr) + 15 Asp-tRNA(Asp) + 10 s_0428 + 22 s_0748 -> 2270 H+ + 1135 ADP + 2270 phosphate + 1135 GDP + 38 tRNA(Val), cytoplasmic + 61 tRNA(Ile), cytoplasmic + 50 tRNA(Leu), cytoplasmic + 13 tRNA(Trp), cytoplasmic + 17 tRNA(Met), cytoplasmic + 11 tRNA(Cys), cytoplasmic + 10 tRNA(His), cytoplasmic + 18 tRNA(Tyr), cytoplasmic + 54 tRNA(Ala), cytoplasmic + 24 tRNA(Asn), cytoplasmic + 13 tRNA(Gln), cytoplasmic + 44 tRNA(Gly), cytoplasmic + 27 tRNA(Lys), cytoplasmic + 39 tRNA(Phe), cytoplasmic + 21 tRNA(Pro), cytoplasmic + 55 tRNA(Ser), cytoplasmic + 25 tRNA(Thr), cytoplasmic + 15 tRNA(Asp), cytoplasmic + KLMA 80007 peptide + 10 s_1583 + 22 s_1591  (cytoplasm)

15640. r_KLMA_80015_peptide_translation
   1169 ATP + 2338 H2O + 1169 GTP + 47 Val-tRNA(Val) + 42 Ile-tRNA(Ile) + 54 Leu-tRNA(Leu) + 18 Trp-tRNA(Trp) + 24 Met-tRNA(Met) + 9 Cys-tRNA(Cys) + 12 His-tRNA(His) + 29 Tyr-tRNA(Tyr) + 36 Ala-tRNA(Ala) + 30 Asn-tRNA(Asn) + 17 Gln-tRNA(Gln) + 45 Gly-tRNA(Gly) + 17 Lys-tRNA(Lys) + 37 Phe-tRNA(Phe) + 23 Pro-tRNA(Pro) + 54 Ser-tRNA(Ser) + 28 Thr-tRNA(Thr) + 20 Asp-tRNA(Asp) + 24 s_0428 + 18 s_0748 -> 2338 H+ + 1169 ADP + 2338 phosphate + 1169 GDP + 47 tRNA(Val), cytoplasmic + 42 tRNA(Ile), cytoplasmic + 54 tRNA(Leu), cytoplasmic + 18 tRNA(Trp), cytoplasmic + 24 tRNA(Met), cytoplasmic + 9 tRNA(Cys), cytoplasmic + 12 tRNA(His), cytoplasmic + 29 tRNA(Tyr), cytoplasmic + 36 tRNA(Ala), cytoplasmic + 30 tRNA(Asn), cytoplasmic + 17 tRNA(Gln), cytoplasmic + 45 tRNA(Gly), cytoplasmic + 17 tRNA(Lys), cytoplasmic + 37 tRNA(Phe), cytoplasmic + 23 tRNA(Pro), cytoplasmic + 54 tRNA(Ser), cytoplasmic + 28 tRNA(Thr), cytoplasmic + 20 tRNA(Asp), cytoplasmic + KLMA 80015 peptide + 24 s_1583 + 18 s_1591  (cytoplasm)

15641. r_KLMA_80017_peptide_translation
   2299 ATP + 4598 H2O + 2299 GTP + 77 Val-tRNA(Val) + 63 Ile-tRNA(Ile) + 89 Leu-tRNA(Leu) + 10 Trp-tRNA(Trp) + 25 Met-tRNA(Met) + 19 Cys-tRNA(Cys) + 30 His-tRNA(His) + 39 Tyr-tRNA(Tyr) + 43 Ala-tRNA(Ala) + 63 Asn-tRNA(Asn) + 54 Gln-tRNA(Gln) + 74 Gly-tRNA(Gly) + 73 Lys-tRNA(Lys) + 51 Phe-tRNA(Phe) + 45 Pro-tRNA(Pro) + 124 Ser-tRNA(Ser) + 72 Thr-tRNA(Thr) + 60 Asp-tRNA(Asp) + 74 s_0428 + 64 s_0748 -> 4598 H+ + 2299 ADP + 4598 phosphate + 2299 GDP + 77 tRNA(Val), cytoplasmic + 63 tRNA(Ile), cytoplasmic + 89 tRNA(Leu), cytoplasmic + 10 tRNA(Trp), cytoplasmic + 25 tRNA(Met), cytoplasmic + 19 tRNA(Cys), cytoplasmic + 30 tRNA(His), cytoplasmic + 39 tRNA(Tyr), cytoplasmic + 43 tRNA(Ala), cytoplasmic + 63 tRNA(Asn), cytoplasmic + 54 tRNA(Gln), cytoplasmic + 74 tRNA(Gly), cytoplasmic + 73 tRNA(Lys), cytoplasmic + 51 tRNA(Phe), cytoplasmic + 45 tRNA(Pro), cytoplasmic + 124 tRNA(Ser), cytoplasmic + 72 tRNA(Thr), cytoplasmic + 60 tRNA(Asp), cytoplasmic + KLMA 80017 peptide + 74 s_1583 + 64 s_1591  (cytoplasm)

15642. r_KLMA_80018_peptide_translation
   1855 ATP + 3710 H2O + 1855 GTP + 60 Val-tRNA(Val) + 58 Ile-tRNA(Ile) + 73 Leu-tRNA(Leu) + 10 Trp-tRNA(Trp) + 23 Met-tRNA(Met) + 18 Cys-tRNA(Cys) + 24 His-tRNA(His) + 37 Tyr-tRNA(Tyr) + 30 Ala-tRNA(Ala) + 53 Asn-tRNA(Asn) + 39 Gln-tRNA(Gln) + 57 Gly-tRNA(Gly) + 56 Lys-tRNA(Lys) + 46 Phe-tRNA(Phe) + 32 Pro-tRNA(Pro) + 103 Ser-tRNA(Ser) + 53 Thr-tRNA(Thr) + 50 Asp-tRNA(Asp) + 55 s_0428 + 50 s_0748 -> 3710 H+ + 1855 ADP + 3710 phosphate + 1855 GDP + 60 tRNA(Val), cytoplasmic + 58 tRNA(Ile), cytoplasmic + 73 tRNA(Leu), cytoplasmic + 10 tRNA(Trp), cytoplasmic + 23 tRNA(Met), cytoplasmic + 18 tRNA(Cys), cytoplasmic + 24 tRNA(His), cytoplasmic + 37 tRNA(Tyr), cytoplasmic + 30 tRNA(Ala), cytoplasmic + 53 tRNA(Asn), cytoplasmic + 39 tRNA(Gln), cytoplasmic + 57 tRNA(Gly), cytoplasmic + 56 tRNA(Lys), cytoplasmic + 46 tRNA(Phe), cytoplasmic + 32 tRNA(Pro), cytoplasmic + 103 tRNA(Ser), cytoplasmic + 53 tRNA(Thr), cytoplasmic + 50 tRNA(Asp), cytoplasmic + KLMA 80018 peptide + 55 s_1583 + 50 s_1591  (cytoplasm)

15643. r_KLMA_80021_peptide_translation
   1573 ATP + 3146 H2O + 1573 GTP + 60 Val-tRNA(Val) + 53 Ile-tRNA(Ile) + 74 Leu-tRNA(Leu) + 2 Trp-tRNA(Trp) + 20 Met-tRNA(Met) + 6 Cys-tRNA(Cys) + 17 His-tRNA(His) + 19 Tyr-tRNA(Tyr) + 55 Ala-tRNA(Ala) + 30 Asn-tRNA(Asn) + 27 Gln-tRNA(Gln) + 72 Gly-tRNA(Gly) + 46 Lys-tRNA(Lys) + 39 Phe-tRNA(Phe) + 20 Pro-tRNA(Pro) + 69 Ser-tRNA(Ser) + 49 Thr-tRNA(Thr) + 36 Asp-tRNA(Asp) + 51 s_0428 + 41 s_0748 -> 3146 H+ + 1573 ADP + 3146 phosphate + 1573 GDP + 60 tRNA(Val), cytoplasmic + 53 tRNA(Ile), cytoplasmic + 74 tRNA(Leu), cytoplasmic + 2 tRNA(Trp), cytoplasmic + 20 tRNA(Met), cytoplasmic + 6 tRNA(Cys), cytoplasmic + 17 tRNA(His), cytoplasmic + 19 tRNA(Tyr), cytoplasmic + 55 tRNA(Ala), cytoplasmic + 30 tRNA(Asn), cytoplasmic + 27 tRNA(Gln), cytoplasmic + 72 tRNA(Gly), cytoplasmic + 46 tRNA(Lys), cytoplasmic + 39 tRNA(Phe), cytoplasmic + 20 tRNA(Pro), cytoplasmic + 69 tRNA(Ser), cytoplasmic + 49 tRNA(Thr), cytoplasmic + 36 tRNA(Asp), cytoplasmic + KLMA 80021 peptide + 51 s_1583 + 41 s_1591  (cytoplasm)

15644. r_KLMA_80026_peptide_translation
   1087 ATP + 2174 H2O + 1087 GTP + 40 Val-tRNA(Val) + 25 Ile-tRNA(Ile) + 61 Leu-tRNA(Leu) + 4 Trp-tRNA(Trp) + 8 Met-tRNA(Met) + 8 Cys-tRNA(Cys) + 15 His-tRNA(His) + 19 Tyr-tRNA(Tyr) + 51 Ala-tRNA(Ala) + 21 Asn-tRNA(Asn) + 33 Gln-tRNA(Gln) + 28 Gly-tRNA(Gly) + 30 Lys-tRNA(Lys) + 21 Phe-tRNA(Phe) + 20 Pro-tRNA(Pro) + 49 Ser-tRNA(Ser) + 34 Thr-tRNA(Thr) + 29 Asp-tRNA(Asp) + 14 s_0428 + 33 s_0748 -> 2174 H+ + 1087 ADP + 2174 phosphate + 1087 GDP + 40 tRNA(Val), cytoplasmic + 25 tRNA(Ile), cytoplasmic + 61 tRNA(Leu), cytoplasmic + 4 tRNA(Trp), cytoplasmic + 8 tRNA(Met), cytoplasmic + 8 tRNA(Cys), cytoplasmic + 15 tRNA(His), cytoplasmic + 19 tRNA(Tyr), cytoplasmic + 51 tRNA(Ala), cytoplasmic + 21 tRNA(Asn), cytoplasmic + 33 tRNA(Gln), cytoplasmic + 28 tRNA(Gly), cytoplasmic + 30 tRNA(Lys), cytoplasmic + 21 tRNA(Phe), cytoplasmic + 20 tRNA(Pro), cytoplasmic + 49 tRNA(Ser), cytoplasmic + 34 tRNA(Thr), cytoplasmic + 29 tRNA(Asp), cytoplasmic + KLMA 80026 peptide + 14 s_1583 + 33 s_1591  (cytoplasm)

15645. r_KLMA_80028_peptide_translation
   969 ATP + 1938 H2O + 969 GTP + 36 Val-tRNA(Val) + 31 Ile-tRNA(Ile) + 45 Leu-tRNA(Leu) + 2 Trp-tRNA(Trp) + 12 Met-tRNA(Met) + 4 Cys-tRNA(Cys) + 14 His-tRNA(His) + 6 Tyr-tRNA(Tyr) + 46 Ala-tRNA(Ala) + 27 Asn-tRNA(Asn) + 23 Gln-tRNA(Gln) + 39 Gly-tRNA(Gly) + 34 Lys-tRNA(Lys) + 19 Phe-tRNA(Phe) + 20 Pro-tRNA(Pro) + 35 Ser-tRNA(Ser) + 23 Thr-tRNA(Thr) + 16 Asp-tRNA(Asp) + 16 s_0428 + 36 s_0748 -> 1938 H+ + 969 ADP + 1938 phosphate + 969 GDP + 36 tRNA(Val), cytoplasmic + 31 tRNA(Ile), cytoplasmic + 45 tRNA(Leu), cytoplasmic + 2 tRNA(Trp), cytoplasmic + 12 tRNA(Met), cytoplasmic + 4 tRNA(Cys), cytoplasmic + 14 tRNA(His), cytoplasmic + 6 tRNA(Tyr), cytoplasmic + 46 tRNA(Ala), cytoplasmic + 27 tRNA(Asn), cytoplasmic + 23 tRNA(Gln), cytoplasmic + 39 tRNA(Gly), cytoplasmic + 34 tRNA(Lys), cytoplasmic + 19 tRNA(Phe), cytoplasmic + 20 tRNA(Pro), cytoplasmic + 35 tRNA(Ser), cytoplasmic + 23 tRNA(Thr), cytoplasmic + 16 tRNA(Asp), cytoplasmic + KLMA 80028 peptide + 16 s_1583 + 36 s_1591  (cytoplasm)

15646. r_KLMA_80037_peptide_translation
   1151 ATP + 2302 H2O + 1151 GTP + 32 Val-tRNA(Val) + 48 Ile-tRNA(Ile) + 71 Leu-tRNA(Leu) + 16 Trp-tRNA(Trp) + 13 Met-tRNA(Met) + 11 Cys-tRNA(Cys) + 13 His-tRNA(His) + 35 Tyr-tRNA(Tyr) + 35 Ala-tRNA(Ala) + 28 Asn-tRNA(Asn) + 16 Gln-tRNA(Gln) + 31 Gly-tRNA(Gly) + 28 Lys-tRNA(Lys) + 50 Phe-tRNA(Phe) + 31 Pro-tRNA(Pro) + 48 Ser-tRNA(Ser) + 20 Thr-tRNA(Thr) + 17 Asp-tRNA(Asp) + 18 s_0428 + 14 s_0748 -> 2302 H+ + 1151 ADP + 2302 phosphate + 1151 GDP + 32 tRNA(Val), cytoplasmic + 48 tRNA(Ile), cytoplasmic + 71 tRNA(Leu), cytoplasmic + 16 tRNA(Trp), cytoplasmic + 13 tRNA(Met), cytoplasmic + 11 tRNA(Cys), cytoplasmic + 13 tRNA(His), cytoplasmic + 35 tRNA(Tyr), cytoplasmic + 35 tRNA(Ala), cytoplasmic + 28 tRNA(Asn), cytoplasmic + 16 tRNA(Gln), cytoplasmic + 31 tRNA(Gly), cytoplasmic + 28 tRNA(Lys), cytoplasmic + 50 tRNA(Phe), cytoplasmic + 31 tRNA(Pro), cytoplasmic + 48 tRNA(Ser), cytoplasmic + 20 tRNA(Thr), cytoplasmic + 17 tRNA(Asp), cytoplasmic + KLMA 80037 peptide + 18 s_1583 + 14 s_1591  (cytoplasm)

15647. r_KLMA_80045_peptide_translation
   533 ATP + 1066 H2O + 533 GTP + 27 Val-tRNA(Val) + 7 Ile-tRNA(Ile) + 33 Leu-tRNA(Leu) + 7 Trp-tRNA(Trp) + 11 Met-tRNA(Met) + 3 Cys-tRNA(Cys) + 10 His-tRNA(His) + 10 Tyr-tRNA(Tyr) + 10 Ala-tRNA(Ala) + 10 Asn-tRNA(Asn) + 8 Gln-tRNA(Gln) + 16 Gly-tRNA(Gly) + 13 Lys-tRNA(Lys) + 20 Phe-tRNA(Phe) + 10 Pro-tRNA(Pro) + 25 Ser-tRNA(Ser) + 7 Thr-tRNA(Thr) + 12 Asp-tRNA(Asp) + 12 s_0428 + 15 s_0748 -> 1066 H+ + 533 ADP + 1066 phosphate + 533 GDP + 27 tRNA(Val), cytoplasmic + 7 tRNA(Ile), cytoplasmic + 33 tRNA(Leu), cytoplasmic + 7 tRNA(Trp), cytoplasmic + 11 tRNA(Met), cytoplasmic + 3 tRNA(Cys), cytoplasmic + 10 tRNA(His), cytoplasmic + 10 tRNA(Tyr), cytoplasmic + 10 tRNA(Ala), cytoplasmic + 10 tRNA(Asn), cytoplasmic + 8 tRNA(Gln), cytoplasmic + 16 tRNA(Gly), cytoplasmic + 13 tRNA(Lys), cytoplasmic + 20 tRNA(Phe), cytoplasmic + 10 tRNA(Pro), cytoplasmic + 25 tRNA(Ser), cytoplasmic + 7 tRNA(Thr), cytoplasmic + 12 tRNA(Asp), cytoplasmic + KLMA 80045 peptide + 12 s_1583 + 15 s_1591  (cytoplasm)

15648. r_KLMA_80049_peptide_translation
   1007 ATP + 2014 H2O + 1007 GTP + 29 Val-tRNA(Val) + 18 Ile-tRNA(Ile) + 56 Leu-tRNA(Leu) + 7 Trp-tRNA(Trp) + 17 Met-tRNA(Met) + 3 Cys-tRNA(Cys) + 16 His-tRNA(His) + 24 Tyr-tRNA(Tyr) + 26 Ala-tRNA(Ala) + 22 Asn-tRNA(Asn) + 11 Gln-tRNA(Gln) + 35 Gly-tRNA(Gly) + 39 Lys-tRNA(Lys) + 29 Phe-tRNA(Phe) + 24 Pro-tRNA(Pro) + 26 Ser-tRNA(Ser) + 20 Thr-tRNA(Thr) + 39 Asp-tRNA(Asp) + 24 s_0428 + 38 s_0748 -> 2014 H+ + 1007 ADP + 2014 phosphate + 1007 GDP + 29 tRNA(Val), cytoplasmic + 18 tRNA(Ile), cytoplasmic + 56 tRNA(Leu), cytoplasmic + 7 tRNA(Trp), cytoplasmic + 17 tRNA(Met), cytoplasmic + 3 tRNA(Cys), cytoplasmic + 16 tRNA(His), cytoplasmic + 24 tRNA(Tyr), cytoplasmic + 26 tRNA(Ala), cytoplasmic + 22 tRNA(Asn), cytoplasmic + 11 tRNA(Gln), cytoplasmic + 35 tRNA(Gly), cytoplasmic + 39 tRNA(Lys), cytoplasmic + 29 tRNA(Phe), cytoplasmic + 24 tRNA(Pro), cytoplasmic + 26 tRNA(Ser), cytoplasmic + 20 tRNA(Thr), cytoplasmic + 39 tRNA(Asp), cytoplasmic + KLMA 80049 peptide + 24 s_1583 + 38 s_1591  (cytoplasm)

15649. r_KLMA_80050_peptide_translation
   667 ATP + 1334 H2O + 667 GTP + 30 Val-tRNA(Val) + 27 Ile-tRNA(Ile) + 24 Leu-tRNA(Leu) + 6 Trp-tRNA(Trp) + 7 Met-tRNA(Met) + 9 Cys-tRNA(Cys) + 8 His-tRNA(His) + 13 Tyr-tRNA(Tyr) + 12 Ala-tRNA(Ala) + 18 Asn-tRNA(Asn) + 9 Gln-tRNA(Gln) + 24 Gly-tRNA(Gly) + 17 Lys-tRNA(Lys) + 12 Phe-tRNA(Phe) + 15 Pro-tRNA(Pro) + 27 Ser-tRNA(Ser) + 15 Thr-tRNA(Thr) + 21 Asp-tRNA(Asp) + 12 s_0428 + 27 s_0748 -> 1334 H+ + 667 ADP + 1334 phosphate + 667 GDP + 30 tRNA(Val), cytoplasmic + 27 tRNA(Ile), cytoplasmic + 24 tRNA(Leu), cytoplasmic + 6 tRNA(Trp), cytoplasmic + 7 tRNA(Met), cytoplasmic + 9 tRNA(Cys), cytoplasmic + 8 tRNA(His), cytoplasmic + 13 tRNA(Tyr), cytoplasmic + 12 tRNA(Ala), cytoplasmic + 18 tRNA(Asn), cytoplasmic + 9 tRNA(Gln), cytoplasmic + 24 tRNA(Gly), cytoplasmic + 17 tRNA(Lys), cytoplasmic + 12 tRNA(Phe), cytoplasmic + 15 tRNA(Pro), cytoplasmic + 27 tRNA(Ser), cytoplasmic + 15 tRNA(Thr), cytoplasmic + 21 tRNA(Asp), cytoplasmic + KLMA 80050 peptide + 12 s_1583 + 27 s_1591  (cytoplasm)

15650. r_KLMA_80051_peptide_translation
   1229 ATP + 2458 H2O + 1229 GTP + 43 Val-tRNA(Val) + 36 Ile-tRNA(Ile) + 44 Leu-tRNA(Leu) + 7 Trp-tRNA(Trp) + 16 Met-tRNA(Met) + 5 Cys-tRNA(Cys) + 13 His-tRNA(His) + 24 Tyr-tRNA(Tyr) + 49 Ala-tRNA(Ala) + 22 Asn-tRNA(Asn) + 27 Gln-tRNA(Gln) + 39 Gly-tRNA(Gly) + 41 Lys-tRNA(Lys) + 36 Phe-tRNA(Phe) + 31 Pro-tRNA(Pro) + 34 Ser-tRNA(Ser) + 43 Thr-tRNA(Thr) + 35 Asp-tRNA(Asp) + 25 s_0428 + 44 s_0748 -> 2458 H+ + 1229 ADP + 2458 phosphate + 1229 GDP + 43 tRNA(Val), cytoplasmic + 36 tRNA(Ile), cytoplasmic + 44 tRNA(Leu), cytoplasmic + 7 tRNA(Trp), cytoplasmic + 16 tRNA(Met), cytoplasmic + 5 tRNA(Cys), cytoplasmic + 13 tRNA(His), cytoplasmic + 24 tRNA(Tyr), cytoplasmic + 49 tRNA(Ala), cytoplasmic + 22 tRNA(Asn), cytoplasmic + 27 tRNA(Gln), cytoplasmic + 39 tRNA(Gly), cytoplasmic + 41 tRNA(Lys), cytoplasmic + 36 tRNA(Phe), cytoplasmic + 31 tRNA(Pro), cytoplasmic + 34 tRNA(Ser), cytoplasmic + 43 tRNA(Thr), cytoplasmic + 35 tRNA(Asp), cytoplasmic + KLMA 80051 peptide + 25 s_1583 + 44 s_1591  (cytoplasm)

15651. r_KLMA_80054_peptide_translation
   1159 ATP + 2318 H2O + 1159 GTP + 45 Val-tRNA(Val) + 48 Ile-tRNA(Ile) + 64 Leu-tRNA(Leu) + 15 Trp-tRNA(Trp) + 12 Met-tRNA(Met) + 10 Cys-tRNA(Cys) + 8 His-tRNA(His) + 15 Tyr-tRNA(Tyr) + 51 Ala-tRNA(Ala) + 26 Asn-tRNA(Asn) + 9 Gln-tRNA(Gln) + 41 Gly-tRNA(Gly) + 32 Lys-tRNA(Lys) + 34 Phe-tRNA(Phe) + 22 Pro-tRNA(Pro) + 56 Ser-tRNA(Ser) + 28 Thr-tRNA(Thr) + 23 Asp-tRNA(Asp) + 16 s_0428 + 24 s_0748 -> 2318 H+ + 1159 ADP + 2318 phosphate + 1159 GDP + 45 tRNA(Val), cytoplasmic + 48 tRNA(Ile), cytoplasmic + 64 tRNA(Leu), cytoplasmic + 15 tRNA(Trp), cytoplasmic + 12 tRNA(Met), cytoplasmic + 10 tRNA(Cys), cytoplasmic + 8 tRNA(His), cytoplasmic + 15 tRNA(Tyr), cytoplasmic + 51 tRNA(Ala), cytoplasmic + 26 tRNA(Asn), cytoplasmic + 9 tRNA(Gln), cytoplasmic + 41 tRNA(Gly), cytoplasmic + 32 tRNA(Lys), cytoplasmic + 34 tRNA(Phe), cytoplasmic + 22 tRNA(Pro), cytoplasmic + 56 tRNA(Ser), cytoplasmic + 28 tRNA(Thr), cytoplasmic + 23 tRNA(Asp), cytoplasmic + KLMA 80054 peptide + 16 s_1583 + 24 s_1591  (cytoplasm)

15652. r_KLMA_80059_peptide_translation
   665 ATP + 1330 H2O + 665 GTP + 35 Val-tRNA(Val) + 25 Ile-tRNA(Ile) + 21 Leu-tRNA(Leu) + 3 Trp-tRNA(Trp) + 7 Met-tRNA(Met) + 2 Cys-tRNA(Cys) + 6 His-tRNA(His) + 8 Tyr-tRNA(Tyr) + 34 Ala-tRNA(Ala) + 12 Asn-tRNA(Asn) + 7 Gln-tRNA(Gln) + 27 Gly-tRNA(Gly) + 25 Lys-tRNA(Lys) + 13 Phe-tRNA(Phe) + 12 Pro-tRNA(Pro) + 23 Ser-tRNA(Ser) + 23 Thr-tRNA(Thr) + 22 Asp-tRNA(Asp) + 11 s_0428 + 16 s_0748 -> 1330 H+ + 665 ADP + 1330 phosphate + 665 GDP + 35 tRNA(Val), cytoplasmic + 25 tRNA(Ile), cytoplasmic + 21 tRNA(Leu), cytoplasmic + 3 tRNA(Trp), cytoplasmic + 7 tRNA(Met), cytoplasmic + 2 tRNA(Cys), cytoplasmic + 6 tRNA(His), cytoplasmic + 8 tRNA(Tyr), cytoplasmic + 34 tRNA(Ala), cytoplasmic + 12 tRNA(Asn), cytoplasmic + 7 tRNA(Gln), cytoplasmic + 27 tRNA(Gly), cytoplasmic + 25 tRNA(Lys), cytoplasmic + 13 tRNA(Phe), cytoplasmic + 12 tRNA(Pro), cytoplasmic + 23 tRNA(Ser), cytoplasmic + 23 tRNA(Thr), cytoplasmic + 22 tRNA(Asp), cytoplasmic + KLMA 80059 peptide + 11 s_1583 + 16 s_1591  (cytoplasm)

15653. r_KLMA_80061_peptide_translation
   1007 ATP + 2014 H2O + 1007 GTP + 43 Val-tRNA(Val) + 22 Ile-tRNA(Ile) + 54 Leu-tRNA(Leu) + 6 Trp-tRNA(Trp) + 8 Met-tRNA(Met) + 2 Cys-tRNA(Cys) + 13 His-tRNA(His) + 17 Tyr-tRNA(Tyr) + 32 Ala-tRNA(Ala) + 17 Asn-tRNA(Asn) + 25 Gln-tRNA(Gln) + 36 Gly-tRNA(Gly) + 22 Lys-tRNA(Lys) + 21 Phe-tRNA(Phe) + 32 Pro-tRNA(Pro) + 28 Ser-tRNA(Ser) + 22 Thr-tRNA(Thr) + 34 Asp-tRNA(Asp) + 33 s_0428 + 36 s_0748 -> 2014 H+ + 1007 ADP + 2014 phosphate + 1007 GDP + 43 tRNA(Val), cytoplasmic + 22 tRNA(Ile), cytoplasmic + 54 tRNA(Leu), cytoplasmic + 6 tRNA(Trp), cytoplasmic + 8 tRNA(Met), cytoplasmic + 2 tRNA(Cys), cytoplasmic + 13 tRNA(His), cytoplasmic + 17 tRNA(Tyr), cytoplasmic + 32 tRNA(Ala), cytoplasmic + 17 tRNA(Asn), cytoplasmic + 25 tRNA(Gln), cytoplasmic + 36 tRNA(Gly), cytoplasmic + 22 tRNA(Lys), cytoplasmic + 21 tRNA(Phe), cytoplasmic + 32 tRNA(Pro), cytoplasmic + 28 tRNA(Ser), cytoplasmic + 22 tRNA(Thr), cytoplasmic + 34 tRNA(Asp), cytoplasmic + KLMA 80061 peptide + 33 s_1583 + 36 s_1591  (cytoplasm)

15654. r_KLMA_80062_peptide_translation
   1529 ATP + 3058 H2O + 1529 GTP + 33 Val-tRNA(Val) + 52 Ile-tRNA(Ile) + 61 Leu-tRNA(Leu) + 17 Trp-tRNA(Trp) + 21 Met-tRNA(Met) + 11 Cys-tRNA(Cys) + 21 His-tRNA(His) + 30 Tyr-tRNA(Tyr) + 33 Ala-tRNA(Ala) + 34 Asn-tRNA(Asn) + 27 Gln-tRNA(Gln) + 44 Gly-tRNA(Gly) + 60 Lys-tRNA(Lys) + 46 Phe-tRNA(Phe) + 24 Pro-tRNA(Pro) + 59 Ser-tRNA(Ser) + 37 Thr-tRNA(Thr) + 50 Asp-tRNA(Asp) + 45 s_0428 + 59 s_0748 -> 3058 H+ + 1529 ADP + 3058 phosphate + 1529 GDP + 33 tRNA(Val), cytoplasmic + 52 tRNA(Ile), cytoplasmic + 61 tRNA(Leu), cytoplasmic + 17 tRNA(Trp), cytoplasmic + 21 tRNA(Met), cytoplasmic + 11 tRNA(Cys), cytoplasmic + 21 tRNA(His), cytoplasmic + 30 tRNA(Tyr), cytoplasmic + 33 tRNA(Ala), cytoplasmic + 34 tRNA(Asn), cytoplasmic + 27 tRNA(Gln), cytoplasmic + 44 tRNA(Gly), cytoplasmic + 60 tRNA(Lys), cytoplasmic + 46 tRNA(Phe), cytoplasmic + 24 tRNA(Pro), cytoplasmic + 59 tRNA(Ser), cytoplasmic + 37 tRNA(Thr), cytoplasmic + 50 tRNA(Asp), cytoplasmic + KLMA 80062 peptide + 45 s_1583 + 59 s_1591  (cytoplasm)

15655. r_KLMA_80063_peptide_translation
   1113 ATP + 2226 H2O + 1113 GTP + 19 Val-tRNA(Val) + 34 Ile-tRNA(Ile) + 49 Leu-tRNA(Leu) + 12 Trp-tRNA(Trp) + 15 Met-tRNA(Met) + 3 Cys-tRNA(Cys) + 13 His-tRNA(His) + 28 Tyr-tRNA(Tyr) + 32 Ala-tRNA(Ala) + 22 Asn-tRNA(Asn) + 15 Gln-tRNA(Gln) + 48 Gly-tRNA(Gly) + 41 Lys-tRNA(Lys) + 29 Phe-tRNA(Phe) + 35 Pro-tRNA(Pro) + 25 Ser-tRNA(Ser) + 36 Thr-tRNA(Thr) + 39 Asp-tRNA(Asp) + 19 s_0428 + 42 s_0748 -> 2226 H+ + 1113 ADP + 2226 phosphate + 1113 GDP + 19 tRNA(Val), cytoplasmic + 34 tRNA(Ile), cytoplasmic + 49 tRNA(Leu), cytoplasmic + 12 tRNA(Trp), cytoplasmic + 15 tRNA(Met), cytoplasmic + 3 tRNA(Cys), cytoplasmic + 13 tRNA(His), cytoplasmic + 28 tRNA(Tyr), cytoplasmic + 32 tRNA(Ala), cytoplasmic + 22 tRNA(Asn), cytoplasmic + 15 tRNA(Gln), cytoplasmic + 48 tRNA(Gly), cytoplasmic + 41 tRNA(Lys), cytoplasmic + 29 tRNA(Phe), cytoplasmic + 35 tRNA(Pro), cytoplasmic + 25 tRNA(Ser), cytoplasmic + 36 tRNA(Thr), cytoplasmic + 39 tRNA(Asp), cytoplasmic + KLMA 80063 peptide + 19 s_1583 + 42 s_1591  (cytoplasm)

15656. r_KLMA_80064_peptide_translation
   1501 ATP + 3002 H2O + 1501 GTP + 40 Val-tRNA(Val) + 49 Ile-tRNA(Ile) + 61 Leu-tRNA(Leu) + 15 Trp-tRNA(Trp) + 19 Met-tRNA(Met) + 12 Cys-tRNA(Cys) + 18 His-tRNA(His) + 26 Tyr-tRNA(Tyr) + 37 Ala-tRNA(Ala) + 39 Asn-tRNA(Asn) + 30 Gln-tRNA(Gln) + 42 Gly-tRNA(Gly) + 59 Lys-tRNA(Lys) + 48 Phe-tRNA(Phe) + 26 Pro-tRNA(Pro) + 52 Ser-tRNA(Ser) + 31 Thr-tRNA(Thr) + 42 Asp-tRNA(Asp) + 36 s_0428 + 68 s_0748 -> 3002 H+ + 1501 ADP + 3002 phosphate + 1501 GDP + 40 tRNA(Val), cytoplasmic + 49 tRNA(Ile), cytoplasmic + 61 tRNA(Leu), cytoplasmic + 15 tRNA(Trp), cytoplasmic + 19 tRNA(Met), cytoplasmic + 12 tRNA(Cys), cytoplasmic + 18 tRNA(His), cytoplasmic + 26 tRNA(Tyr), cytoplasmic + 37 tRNA(Ala), cytoplasmic + 39 tRNA(Asn), cytoplasmic + 30 tRNA(Gln), cytoplasmic + 42 tRNA(Gly), cytoplasmic + 59 tRNA(Lys), cytoplasmic + 48 tRNA(Phe), cytoplasmic + 26 tRNA(Pro), cytoplasmic + 52 tRNA(Ser), cytoplasmic + 31 tRNA(Thr), cytoplasmic + 42 tRNA(Asp), cytoplasmic + KLMA 80064 peptide + 36 s_1583 + 68 s_1591  (cytoplasm)

15657. r_KLMA_80066_peptide_translation
   1207 ATP + 2414 H2O + 1207 GTP + 40 Val-tRNA(Val) + 25 Ile-tRNA(Ile) + 57 Leu-tRNA(Leu) + 11 Trp-tRNA(Trp) + 9 Met-tRNA(Met) + 17 Cys-tRNA(Cys) + 13 His-tRNA(His) + 21 Tyr-tRNA(Tyr) + 46 Ala-tRNA(Ala) + 28 Asn-tRNA(Asn) + 30 Gln-tRNA(Gln) + 36 Gly-tRNA(Gly) + 30 Lys-tRNA(Lys) + 22 Phe-tRNA(Phe) + 32 Pro-tRNA(Pro) + 49 Ser-tRNA(Ser) + 36 Thr-tRNA(Thr) + 41 Asp-tRNA(Asp) + 25 s_0428 + 35 s_0748 -> 2414 H+ + 1207 ADP + 2414 phosphate + 1207 GDP + 40 tRNA(Val), cytoplasmic + 25 tRNA(Ile), cytoplasmic + 57 tRNA(Leu), cytoplasmic + 11 tRNA(Trp), cytoplasmic + 9 tRNA(Met), cytoplasmic + 17 tRNA(Cys), cytoplasmic + 13 tRNA(His), cytoplasmic + 21 tRNA(Tyr), cytoplasmic + 46 tRNA(Ala), cytoplasmic + 28 tRNA(Asn), cytoplasmic + 30 tRNA(Gln), cytoplasmic + 36 tRNA(Gly), cytoplasmic + 30 tRNA(Lys), cytoplasmic + 22 tRNA(Phe), cytoplasmic + 32 tRNA(Pro), cytoplasmic + 49 tRNA(Ser), cytoplasmic + 36 tRNA(Thr), cytoplasmic + 41 tRNA(Asp), cytoplasmic + KLMA 80066 peptide + 25 s_1583 + 35 s_1591  (cytoplasm)

15658. r_KLMA_80068_peptide_translation
   631 ATP + 1262 H2O + 631 GTP + 25 Val-tRNA(Val) + 15 Ile-tRNA(Ile) + 24 Leu-tRNA(Leu) + 8 Trp-tRNA(Trp) + 9 Met-tRNA(Met) + 4 Cys-tRNA(Cys) + 4 His-tRNA(His) + 15 Tyr-tRNA(Tyr) + 22 Ala-tRNA(Ala) + 7 Asn-tRNA(Asn) + 11 Gln-tRNA(Gln) + 26 Gly-tRNA(Gly) + 21 Lys-tRNA(Lys) + 23 Phe-tRNA(Phe) + 13 Pro-tRNA(Pro) + 32 Ser-tRNA(Ser) + 21 Thr-tRNA(Thr) + 10 Asp-tRNA(Asp) + 15 s_0428 + 10 s_0748 -> 1262 H+ + 631 ADP + 1262 phosphate + 631 GDP + 25 tRNA(Val), cytoplasmic + 15 tRNA(Ile), cytoplasmic + 24 tRNA(Leu), cytoplasmic + 8 tRNA(Trp), cytoplasmic + 9 tRNA(Met), cytoplasmic + 4 tRNA(Cys), cytoplasmic + 4 tRNA(His), cytoplasmic + 15 tRNA(Tyr), cytoplasmic + 22 tRNA(Ala), cytoplasmic + 7 tRNA(Asn), cytoplasmic + 11 tRNA(Gln), cytoplasmic + 26 tRNA(Gly), cytoplasmic + 21 tRNA(Lys), cytoplasmic + 23 tRNA(Phe), cytoplasmic + 13 tRNA(Pro), cytoplasmic + 32 tRNA(Ser), cytoplasmic + 21 tRNA(Thr), cytoplasmic + 10 tRNA(Asp), cytoplasmic + KLMA 80068 peptide + 15 s_1583 + 10 s_1591  (cytoplasm)

15659. r_KLMA_80071_peptide_translation
   1179 ATP + 2358 H2O + 1179 GTP + 26 Val-tRNA(Val) + 45 Ile-tRNA(Ile) + 58 Leu-tRNA(Leu) + 16 Trp-tRNA(Trp) + 19 Met-tRNA(Met) + 13 Cys-tRNA(Cys) + 9 His-tRNA(His) + 36 Tyr-tRNA(Tyr) + 45 Ala-tRNA(Ala) + 23 Asn-tRNA(Asn) + 15 Gln-tRNA(Gln) + 54 Gly-tRNA(Gly) + 20 Lys-tRNA(Lys) + 34 Phe-tRNA(Phe) + 24 Pro-tRNA(Pro) + 44 Ser-tRNA(Ser) + 32 Thr-tRNA(Thr) + 26 Asp-tRNA(Asp) + 21 s_0428 + 29 s_0748 -> 2358 H+ + 1179 ADP + 2358 phosphate + 1179 GDP + 26 tRNA(Val), cytoplasmic + 45 tRNA(Ile), cytoplasmic + 58 tRNA(Leu), cytoplasmic + 16 tRNA(Trp), cytoplasmic + 19 tRNA(Met), cytoplasmic + 13 tRNA(Cys), cytoplasmic + 9 tRNA(His), cytoplasmic + 36 tRNA(Tyr), cytoplasmic + 45 tRNA(Ala), cytoplasmic + 23 tRNA(Asn), cytoplasmic + 15 tRNA(Gln), cytoplasmic + 54 tRNA(Gly), cytoplasmic + 20 tRNA(Lys), cytoplasmic + 34 tRNA(Phe), cytoplasmic + 24 tRNA(Pro), cytoplasmic + 44 tRNA(Ser), cytoplasmic + 32 tRNA(Thr), cytoplasmic + 26 tRNA(Asp), cytoplasmic + KLMA 80071 peptide + 21 s_1583 + 29 s_1591  (cytoplasm)

15660. r_KLMA_80074_peptide_translation
   1033 ATP + 2066 H2O + 1033 GTP + 29 Val-tRNA(Val) + 46 Ile-tRNA(Ile) + 58 Leu-tRNA(Leu) + 7 Trp-tRNA(Trp) + 16 Met-tRNA(Met) + 16 Cys-tRNA(Cys) + 8 His-tRNA(His) + 26 Tyr-tRNA(Tyr) + 27 Ala-tRNA(Ala) + 17 Asn-tRNA(Asn) + 22 Gln-tRNA(Gln) + 32 Gly-tRNA(Gly) + 24 Lys-tRNA(Lys) + 32 Phe-tRNA(Phe) + 14 Pro-tRNA(Pro) + 45 Ser-tRNA(Ser) + 39 Thr-tRNA(Thr) + 12 Asp-tRNA(Asp) + 19 s_0428 + 27 s_0748 -> 2066 H+ + 1033 ADP + 2066 phosphate + 1033 GDP + 29 tRNA(Val), cytoplasmic + 46 tRNA(Ile), cytoplasmic + 58 tRNA(Leu), cytoplasmic + 7 tRNA(Trp), cytoplasmic + 16 tRNA(Met), cytoplasmic + 16 tRNA(Cys), cytoplasmic + 8 tRNA(His), cytoplasmic + 26 tRNA(Tyr), cytoplasmic + 27 tRNA(Ala), cytoplasmic + 17 tRNA(Asn), cytoplasmic + 22 tRNA(Gln), cytoplasmic + 32 tRNA(Gly), cytoplasmic + 24 tRNA(Lys), cytoplasmic + 32 tRNA(Phe), cytoplasmic + 14 tRNA(Pro), cytoplasmic + 45 tRNA(Ser), cytoplasmic + 39 tRNA(Thr), cytoplasmic + 12 tRNA(Asp), cytoplasmic + KLMA 80074 peptide + 19 s_1583 + 27 s_1591  (cytoplasm)

15661. r_KLMA_80099_peptide_translation
   755 ATP + 1510 H2O + 755 GTP + 26 Val-tRNA(Val) + 26 Ile-tRNA(Ile) + 18 Leu-tRNA(Leu) + 10 Met-tRNA(Met) + 5 Cys-tRNA(Cys) + 7 His-tRNA(His) + 8 Tyr-tRNA(Tyr) + 29 Ala-tRNA(Ala) + 12 Asn-tRNA(Asn) + 14 Gln-tRNA(Gln) + 36 Gly-tRNA(Gly) + 24 Lys-tRNA(Lys) + 17 Phe-tRNA(Phe) + 22 Pro-tRNA(Pro) + 35 Ser-tRNA(Ser) + 22 Thr-tRNA(Thr) + 20 Asp-tRNA(Asp) + 21 s_0428 + 25 s_0748 -> 1510 H+ + 755 ADP + 1510 phosphate + 755 GDP + 26 tRNA(Val), cytoplasmic + 26 tRNA(Ile), cytoplasmic + 18 tRNA(Leu), cytoplasmic + 10 tRNA(Met), cytoplasmic + 5 tRNA(Cys), cytoplasmic + 7 tRNA(His), cytoplasmic + 8 tRNA(Tyr), cytoplasmic + 29 tRNA(Ala), cytoplasmic + 12 tRNA(Asn), cytoplasmic + 14 tRNA(Gln), cytoplasmic + 36 tRNA(Gly), cytoplasmic + 24 tRNA(Lys), cytoplasmic + 17 tRNA(Phe), cytoplasmic + 22 tRNA(Pro), cytoplasmic + 35 tRNA(Ser), cytoplasmic + 22 tRNA(Thr), cytoplasmic + 20 tRNA(Asp), cytoplasmic + KLMA 80099 peptide + 21 s_1583 + 25 s_1591  (cytoplasm)

15662. r_KLMA_80101_peptide_translation
   1145 ATP + 2290 H2O + 1145 GTP + 42 Val-tRNA(Val) + 44 Ile-tRNA(Ile) + 63 Leu-tRNA(Leu) + 6 Trp-tRNA(Trp) + 27 Met-tRNA(Met) + 3 Cys-tRNA(Cys) + 10 His-tRNA(His) + 23 Tyr-tRNA(Tyr) + 41 Ala-tRNA(Ala) + 17 Asn-tRNA(Asn) + 16 Gln-tRNA(Gln) + 51 Gly-tRNA(Gly) + 26 Lys-tRNA(Lys) + 34 Phe-tRNA(Phe) + 13 Pro-tRNA(Pro) + 51 Ser-tRNA(Ser) + 29 Thr-tRNA(Thr) + 15 Asp-tRNA(Asp) + 29 s_0428 + 32 s_0748 -> 2290 H+ + 1145 ADP + 2290 phosphate + 1145 GDP + 42 tRNA(Val), cytoplasmic + 44 tRNA(Ile), cytoplasmic + 63 tRNA(Leu), cytoplasmic + 6 tRNA(Trp), cytoplasmic + 27 tRNA(Met), cytoplasmic + 3 tRNA(Cys), cytoplasmic + 10 tRNA(His), cytoplasmic + 23 tRNA(Tyr), cytoplasmic + 41 tRNA(Ala), cytoplasmic + 17 tRNA(Asn), cytoplasmic + 16 tRNA(Gln), cytoplasmic + 51 tRNA(Gly), cytoplasmic + 26 tRNA(Lys), cytoplasmic + 34 tRNA(Phe), cytoplasmic + 13 tRNA(Pro), cytoplasmic + 51 tRNA(Ser), cytoplasmic + 29 tRNA(Thr), cytoplasmic + 15 tRNA(Asp), cytoplasmic + KLMA 80101 peptide + 29 s_1583 + 32 s_1591  (cytoplasm)

15663. r_KLMA_80106_peptide_translation
   591 ATP + 1182 H2O + 591 GTP + 10 Val-tRNA(Val) + 22 Ile-tRNA(Ile) + 32 Leu-tRNA(Leu) + 4 Trp-tRNA(Trp) + 10 Met-tRNA(Met) + 2 Cys-tRNA(Cys) + 5 His-tRNA(His) + 13 Tyr-tRNA(Tyr) + 22 Ala-tRNA(Ala) + 11 Asn-tRNA(Asn) + 10 Gln-tRNA(Gln) + 21 Gly-tRNA(Gly) + 16 Lys-tRNA(Lys) + 15 Phe-tRNA(Phe) + 11 Pro-tRNA(Pro) + 27 Ser-tRNA(Ser) + 31 Thr-tRNA(Thr) + 9 Asp-tRNA(Asp) + 17 s_0428 + 7 s_0748 -> 1182 H+ + 591 ADP + 1182 phosphate + 591 GDP + 10 tRNA(Val), cytoplasmic + 22 tRNA(Ile), cytoplasmic + 32 tRNA(Leu), cytoplasmic + 4 tRNA(Trp), cytoplasmic + 10 tRNA(Met), cytoplasmic + 2 tRNA(Cys), cytoplasmic + 5 tRNA(His), cytoplasmic + 13 tRNA(Tyr), cytoplasmic + 22 tRNA(Ala), cytoplasmic + 11 tRNA(Asn), cytoplasmic + 10 tRNA(Gln), cytoplasmic + 21 tRNA(Gly), cytoplasmic + 16 tRNA(Lys), cytoplasmic + 15 tRNA(Phe), cytoplasmic + 11 tRNA(Pro), cytoplasmic + 27 tRNA(Ser), cytoplasmic + 31 tRNA(Thr), cytoplasmic + 9 tRNA(Asp), cytoplasmic + KLMA 80106 peptide + 17 s_1583 + 7 s_1591  (cytoplasm)

15664. r_KLMA_80113_peptide_translation
   1113 ATP + 2226 H2O + 1113 GTP + 19 Val-tRNA(Val) + 34 Ile-tRNA(Ile) + 49 Leu-tRNA(Leu) + 12 Trp-tRNA(Trp) + 15 Met-tRNA(Met) + 3 Cys-tRNA(Cys) + 13 His-tRNA(His) + 28 Tyr-tRNA(Tyr) + 32 Ala-tRNA(Ala) + 22 Asn-tRNA(Asn) + 15 Gln-tRNA(Gln) + 48 Gly-tRNA(Gly) + 41 Lys-tRNA(Lys) + 29 Phe-tRNA(Phe) + 35 Pro-tRNA(Pro) + 25 Ser-tRNA(Ser) + 36 Thr-tRNA(Thr) + 39 Asp-tRNA(Asp) + 19 s_0428 + 42 s_0748 -> 2226 H+ + 1113 ADP + 2226 phosphate + 1113 GDP + 19 tRNA(Val), cytoplasmic + 34 tRNA(Ile), cytoplasmic + 49 tRNA(Leu), cytoplasmic + 12 tRNA(Trp), cytoplasmic + 15 tRNA(Met), cytoplasmic + 3 tRNA(Cys), cytoplasmic + 13 tRNA(His), cytoplasmic + 28 tRNA(Tyr), cytoplasmic + 32 tRNA(Ala), cytoplasmic + 22 tRNA(Asn), cytoplasmic + 15 tRNA(Gln), cytoplasmic + 48 tRNA(Gly), cytoplasmic + 41 tRNA(Lys), cytoplasmic + 29 tRNA(Phe), cytoplasmic + 35 tRNA(Pro), cytoplasmic + 25 tRNA(Ser), cytoplasmic + 36 tRNA(Thr), cytoplasmic + 39 tRNA(Asp), cytoplasmic + KLMA 80113 peptide + 19 s_1583 + 42 s_1591  (cytoplasm)

15665. r_KLMA_80122_peptide_translation
   781 ATP + 1562 H2O + 781 GTP + 26 Val-tRNA(Val) + 31 Ile-tRNA(Ile) + 53 Leu-tRNA(Leu) + 7 Trp-tRNA(Trp) + 10 Met-tRNA(Met) + 4 Cys-tRNA(Cys) + 6 His-tRNA(His) + 15 Tyr-tRNA(Tyr) + 21 Ala-tRNA(Ala) + 19 Asn-tRNA(Asn) + 8 Gln-tRNA(Gln) + 33 Gly-tRNA(Gly) + 8 Lys-tRNA(Lys) + 27 Phe-tRNA(Phe) + 11 Pro-tRNA(Pro) + 31 Ser-tRNA(Ser) + 35 Thr-tRNA(Thr) + 15 Asp-tRNA(Asp) + 13 s_0428 + 17 s_0748 -> 1562 H+ + 781 ADP + 1562 phosphate + 781 GDP + 26 tRNA(Val), cytoplasmic + 31 tRNA(Ile), cytoplasmic + 53 tRNA(Leu), cytoplasmic + 7 tRNA(Trp), cytoplasmic + 10 tRNA(Met), cytoplasmic + 4 tRNA(Cys), cytoplasmic + 6 tRNA(His), cytoplasmic + 15 tRNA(Tyr), cytoplasmic + 21 tRNA(Ala), cytoplasmic + 19 tRNA(Asn), cytoplasmic + 8 tRNA(Gln), cytoplasmic + 33 tRNA(Gly), cytoplasmic + 8 tRNA(Lys), cytoplasmic + 27 tRNA(Phe), cytoplasmic + 11 tRNA(Pro), cytoplasmic + 31 tRNA(Ser), cytoplasmic + 35 tRNA(Thr), cytoplasmic + 15 tRNA(Asp), cytoplasmic + KLMA 80122 peptide + 13 s_1583 + 17 s_1591  (cytoplasm)

15666. r_KLMA_80123_peptide_translation
   819 ATP + 1638 H2O + 819 GTP + 40 Val-tRNA(Val) + 25 Ile-tRNA(Ile) + 38 Leu-tRNA(Leu) + 9 Trp-tRNA(Trp) + 15 Met-tRNA(Met) + 9 Cys-tRNA(Cys) + 8 His-tRNA(His) + 25 Tyr-tRNA(Tyr) + 20 Ala-tRNA(Ala) + 10 Asn-tRNA(Asn) + 11 Gln-tRNA(Gln) + 21 Gly-tRNA(Gly) + 19 Lys-tRNA(Lys) + 23 Phe-tRNA(Phe) + 4 Pro-tRNA(Pro) + 37 Ser-tRNA(Ser) + 22 Thr-tRNA(Thr) + 22 Asp-tRNA(Asp) + 26 s_0428 + 25 s_0748 -> 1638 H+ + 819 ADP + 1638 phosphate + 819 GDP + 40 tRNA(Val), cytoplasmic + 25 tRNA(Ile), cytoplasmic + 38 tRNA(Leu), cytoplasmic + 9 tRNA(Trp), cytoplasmic + 15 tRNA(Met), cytoplasmic + 9 tRNA(Cys), cytoplasmic + 8 tRNA(His), cytoplasmic + 25 tRNA(Tyr), cytoplasmic + 20 tRNA(Ala), cytoplasmic + 10 tRNA(Asn), cytoplasmic + 11 tRNA(Gln), cytoplasmic + 21 tRNA(Gly), cytoplasmic + 19 tRNA(Lys), cytoplasmic + 23 tRNA(Phe), cytoplasmic + 4 tRNA(Pro), cytoplasmic + 37 tRNA(Ser), cytoplasmic + 22 tRNA(Thr), cytoplasmic + 22 tRNA(Asp), cytoplasmic + KLMA 80123 peptide + 26 s_1583 + 25 s_1591  (cytoplasm)

15667. r_KLMA_80130_peptide_translation
   741 ATP + 1482 H2O + 741 GTP + 33 Val-tRNA(Val) + 24 Ile-tRNA(Ile) + 34 Leu-tRNA(Leu) + Trp-tRNA(Trp) + 5 Met-tRNA(Met) + 4 Cys-tRNA(Cys) + 5 His-tRNA(His) + 11 Tyr-tRNA(Tyr) + 34 Ala-tRNA(Ala) + 14 Asn-tRNA(Asn) + 14 Gln-tRNA(Gln) + 31 Gly-tRNA(Gly) + 25 Lys-tRNA(Lys) + 9 Phe-tRNA(Phe) + 16 Pro-tRNA(Pro) + 21 Ser-tRNA(Ser) + 24 Thr-tRNA(Thr) + 21 Asp-tRNA(Asp) + 19 s_0428 + 25 s_0748 -> 1482 H+ + 741 ADP + 1482 phosphate + 741 GDP + 33 tRNA(Val), cytoplasmic + 24 tRNA(Ile), cytoplasmic + 34 tRNA(Leu), cytoplasmic + tRNA(Trp), cytoplasmic + 5 tRNA(Met), cytoplasmic + 4 tRNA(Cys), cytoplasmic + 5 tRNA(His), cytoplasmic + 11 tRNA(Tyr), cytoplasmic + 34 tRNA(Ala), cytoplasmic + 14 tRNA(Asn), cytoplasmic + 14 tRNA(Gln), cytoplasmic + 31 tRNA(Gly), cytoplasmic + 25 tRNA(Lys), cytoplasmic + 9 tRNA(Phe), cytoplasmic + 16 tRNA(Pro), cytoplasmic + 21 tRNA(Ser), cytoplasmic + 24 tRNA(Thr), cytoplasmic + 21 tRNA(Asp), cytoplasmic + KLMA 80130 peptide + 19 s_1583 + 25 s_1591  (cytoplasm)

15668. r_KLMA_80139_peptide_translation
   725 ATP + 1450 H2O + 725 GTP + 31 Val-tRNA(Val) + 27 Ile-tRNA(Ile) + 29 Leu-tRNA(Leu) + 2 Trp-tRNA(Trp) + 9 Met-tRNA(Met) + Cys-tRNA(Cys) + 7 His-tRNA(His) + 8 Tyr-tRNA(Tyr) + 31 Ala-tRNA(Ala) + 22 Asn-tRNA(Asn) + 9 Gln-tRNA(Gln) + 32 Gly-tRNA(Gly) + 29 Lys-tRNA(Lys) + 13 Phe-tRNA(Phe) + 13 Pro-tRNA(Pro) + 26 Ser-tRNA(Ser) + 20 Thr-tRNA(Thr) + 18 Asp-tRNA(Asp) + 13 s_0428 + 22 s_0748 -> 1450 H+ + 725 ADP + 1450 phosphate + 725 GDP + 31 tRNA(Val), cytoplasmic + 27 tRNA(Ile), cytoplasmic + 29 tRNA(Leu), cytoplasmic + 2 tRNA(Trp), cytoplasmic + 9 tRNA(Met), cytoplasmic + tRNA(Cys), cytoplasmic + 7 tRNA(His), cytoplasmic + 8 tRNA(Tyr), cytoplasmic + 31 tRNA(Ala), cytoplasmic + 22 tRNA(Asn), cytoplasmic + 9 tRNA(Gln), cytoplasmic + 32 tRNA(Gly), cytoplasmic + 29 tRNA(Lys), cytoplasmic + 13 tRNA(Phe), cytoplasmic + 13 tRNA(Pro), cytoplasmic + 26 tRNA(Ser), cytoplasmic + 20 tRNA(Thr), cytoplasmic + 18 tRNA(Asp), cytoplasmic + KLMA 80139 peptide + 13 s_1583 + 22 s_1591  (cytoplasm)

15669. r_KLMA_80142_peptide_translation
   437 ATP + 874 H2O + 437 GTP + 16 Val-tRNA(Val) + 11 Ile-tRNA(Ile) + 26 Leu-tRNA(Leu) + Trp-tRNA(Trp) + 5 Met-tRNA(Met) + 7 Cys-tRNA(Cys) + 8 His-tRNA(His) + 6 Tyr-tRNA(Tyr) + 10 Ala-tRNA(Ala) + 18 Asn-tRNA(Asn) + 11 Gln-tRNA(Gln) + 10 Gly-tRNA(Gly) + 17 Lys-tRNA(Lys) + 8 Phe-tRNA(Phe) + 8 Pro-tRNA(Pro) + 15 Ser-tRNA(Ser) + 10 Thr-tRNA(Thr) + 14 Asp-tRNA(Asp) + 4 s_0428 + 13 s_0748 -> 874 H+ + 437 ADP + 874 phosphate + 437 GDP + 16 tRNA(Val), cytoplasmic + 11 tRNA(Ile), cytoplasmic + 26 tRNA(Leu), cytoplasmic + tRNA(Trp), cytoplasmic + 5 tRNA(Met), cytoplasmic + 7 tRNA(Cys), cytoplasmic + 8 tRNA(His), cytoplasmic + 6 tRNA(Tyr), cytoplasmic + 10 tRNA(Ala), cytoplasmic + 18 tRNA(Asn), cytoplasmic + 11 tRNA(Gln), cytoplasmic + 10 tRNA(Gly), cytoplasmic + 17 tRNA(Lys), cytoplasmic + 8 tRNA(Phe), cytoplasmic + 8 tRNA(Pro), cytoplasmic + 15 tRNA(Ser), cytoplasmic + 10 tRNA(Thr), cytoplasmic + 14 tRNA(Asp), cytoplasmic + KLMA 80142 peptide + 4 s_1583 + 13 s_1591  (cytoplasm)

15670. r_KLMA_80149_peptide_translation
   1313 ATP + 2626 H2O + 1313 GTP + 42 Val-tRNA(Val) + 36 Ile-tRNA(Ile) + 58 Leu-tRNA(Leu) + 14 Trp-tRNA(Trp) + 8 Met-tRNA(Met) + 8 Cys-tRNA(Cys) + 15 His-tRNA(His) + 22 Tyr-tRNA(Tyr) + 47 Ala-tRNA(Ala) + 28 Asn-tRNA(Asn) + 23 Gln-tRNA(Gln) + 28 Gly-tRNA(Gly) + 41 Lys-tRNA(Lys) + 44 Phe-tRNA(Phe) + 35 Pro-tRNA(Pro) + 55 Ser-tRNA(Ser) + 42 Thr-tRNA(Thr) + 44 Asp-tRNA(Asp) + 25 s_0428 + 41 s_0748 -> 2626 H+ + 1313 ADP + 2626 phosphate + 1313 GDP + 42 tRNA(Val), cytoplasmic + 36 tRNA(Ile), cytoplasmic + 58 tRNA(Leu), cytoplasmic + 14 tRNA(Trp), cytoplasmic + 8 tRNA(Met), cytoplasmic + 8 tRNA(Cys), cytoplasmic + 15 tRNA(His), cytoplasmic + 22 tRNA(Tyr), cytoplasmic + 47 tRNA(Ala), cytoplasmic + 28 tRNA(Asn), cytoplasmic + 23 tRNA(Gln), cytoplasmic + 28 tRNA(Gly), cytoplasmic + 41 tRNA(Lys), cytoplasmic + 44 tRNA(Phe), cytoplasmic + 35 tRNA(Pro), cytoplasmic + 55 tRNA(Ser), cytoplasmic + 42 tRNA(Thr), cytoplasmic + 44 tRNA(Asp), cytoplasmic + KLMA 80149 peptide + 25 s_1583 + 41 s_1591  (cytoplasm)

15671. r_KLMA_80151_peptide_translation
   1143 ATP + 2286 H2O + 1143 GTP + 30 Val-tRNA(Val) + 48 Ile-tRNA(Ile) + 58 Leu-tRNA(Leu) + 12 Trp-tRNA(Trp) + 11 Met-tRNA(Met) + 7 Cys-tRNA(Cys) + 8 His-tRNA(His) + 24 Tyr-tRNA(Tyr) + 30 Ala-tRNA(Ala) + 34 Asn-tRNA(Asn) + 9 Gln-tRNA(Gln) + 27 Gly-tRNA(Gly) + 48 Lys-tRNA(Lys) + 37 Phe-tRNA(Phe) + 22 Pro-tRNA(Pro) + 51 Ser-tRNA(Ser) + 27 Thr-tRNA(Thr) + 31 Asp-tRNA(Asp) + 28 s_0428 + 29 s_0748 -> 2286 H+ + 1143 ADP + 2286 phosphate + 1143 GDP + 30 tRNA(Val), cytoplasmic + 48 tRNA(Ile), cytoplasmic + 58 tRNA(Leu), cytoplasmic + 12 tRNA(Trp), cytoplasmic + 11 tRNA(Met), cytoplasmic + 7 tRNA(Cys), cytoplasmic + 8 tRNA(His), cytoplasmic + 24 tRNA(Tyr), cytoplasmic + 30 tRNA(Ala), cytoplasmic + 34 tRNA(Asn), cytoplasmic + 9 tRNA(Gln), cytoplasmic + 27 tRNA(Gly), cytoplasmic + 48 tRNA(Lys), cytoplasmic + 37 tRNA(Phe), cytoplasmic + 22 tRNA(Pro), cytoplasmic + 51 tRNA(Ser), cytoplasmic + 27 tRNA(Thr), cytoplasmic + 31 tRNA(Asp), cytoplasmic + KLMA 80151 peptide + 28 s_1583 + 29 s_1591  (cytoplasm)

15672. r_KLMA_80153_peptide_translation
   1113 ATP + 2226 H2O + 1113 GTP + 19 Val-tRNA(Val) + 34 Ile-tRNA(Ile) + 49 Leu-tRNA(Leu) + 12 Trp-tRNA(Trp) + 15 Met-tRNA(Met) + 3 Cys-tRNA(Cys) + 13 His-tRNA(His) + 28 Tyr-tRNA(Tyr) + 32 Ala-tRNA(Ala) + 22 Asn-tRNA(Asn) + 15 Gln-tRNA(Gln) + 48 Gly-tRNA(Gly) + 41 Lys-tRNA(Lys) + 29 Phe-tRNA(Phe) + 35 Pro-tRNA(Pro) + 25 Ser-tRNA(Ser) + 36 Thr-tRNA(Thr) + 39 Asp-tRNA(Asp) + 19 s_0428 + 42 s_0748 -> 2226 H+ + 1113 ADP + 2226 phosphate + 1113 GDP + 19 tRNA(Val), cytoplasmic + 34 tRNA(Ile), cytoplasmic + 49 tRNA(Leu), cytoplasmic + 12 tRNA(Trp), cytoplasmic + 15 tRNA(Met), cytoplasmic + 3 tRNA(Cys), cytoplasmic + 13 tRNA(His), cytoplasmic + 28 tRNA(Tyr), cytoplasmic + 32 tRNA(Ala), cytoplasmic + 22 tRNA(Asn), cytoplasmic + 15 tRNA(Gln), cytoplasmic + 48 tRNA(Gly), cytoplasmic + 41 tRNA(Lys), cytoplasmic + 29 tRNA(Phe), cytoplasmic + 35 tRNA(Pro), cytoplasmic + 25 tRNA(Ser), cytoplasmic + 36 tRNA(Thr), cytoplasmic + 39 tRNA(Asp), cytoplasmic + KLMA 80153 peptide + 19 s_1583 + 42 s_1591  (cytoplasm)

15673. r_KLMA_80159_peptide_translation
   303 ATP + 606 H2O + 303 GTP + 10 Val-tRNA(Val) + 8 Ile-tRNA(Ile) + 12 Leu-tRNA(Leu) + 6 Trp-tRNA(Trp) + 3 Met-tRNA(Met) + His-tRNA(His) + 5 Tyr-tRNA(Tyr) + 18 Ala-tRNA(Ala) + 3 Asn-tRNA(Asn) + 10 Gln-tRNA(Gln) + 10 Gly-tRNA(Gly) + 12 Lys-tRNA(Lys) + 2 Phe-tRNA(Phe) + 9 Pro-tRNA(Pro) + 14 Ser-tRNA(Ser) + 5 Thr-tRNA(Thr) + 6 Asp-tRNA(Asp) + 9 s_0428 + 8 s_0748 -> 606 H+ + 303 ADP + 606 phosphate + 303 GDP + 10 tRNA(Val), cytoplasmic + 8 tRNA(Ile), cytoplasmic + 12 tRNA(Leu), cytoplasmic + 6 tRNA(Trp), cytoplasmic + 3 tRNA(Met), cytoplasmic + tRNA(His), cytoplasmic + 5 tRNA(Tyr), cytoplasmic + 18 tRNA(Ala), cytoplasmic + 3 tRNA(Asn), cytoplasmic + 10 tRNA(Gln), cytoplasmic + 10 tRNA(Gly), cytoplasmic + 12 tRNA(Lys), cytoplasmic + 2 tRNA(Phe), cytoplasmic + 9 tRNA(Pro), cytoplasmic + 14 tRNA(Ser), cytoplasmic + 5 tRNA(Thr), cytoplasmic + 6 tRNA(Asp), cytoplasmic + KLMA 80159 peptide + 9 s_1583 + 8 s_1591  (cytoplasm)